One subsystem of AGORA2 uncultured Clostridium sp ERR1022385, a genome-scale metabolic model of uncultured Clostridium sp ERR1022385, version 2.01: 58 reactions and 62 genes.

- AMP + ATP <=> 2 ADP in the cytosol. Adenylate Kinase (EC 2.7.4.3), encoded by uncultured_Clostridium_sp_ERR1022385.RAST.CDS.5482 or uncultured_Clostridium_sp_ERR1022385.RAST.CDS.5718.
- ATP => 3,5-cyclic AMP(1-) + Diphosphate in the cytosol. Adenylate Cyclase (EC 4.6.1.1), encoded by uncultured_Clostridium_sp_ERR1022385.RAST.CDS.6008 or (uncultured_Clostridium_sp_ERR1022385.RAST.CDS.2862 or uncultured_Clostridium_sp_ERR1022385.RAST.CDS.6801).
- ADPribose + H2O => AMP + 2 H+ + alpha-D-Ribose 5-phosphate in the cytosol. ADPribose Diphosphatase (EC 3.6.1.13), encoded by uncultured_Clostridium_sp_ERR1022385.RAST.CDS.6534 or uncultured_Clostridium_sp_ERR1022385.RAST.CDS.3817.
- P(1),P(4)-bis(5-adenosyl) tetraphosphate(4-) + H2O => AMP + ATP + 2 H+ in the cytosol. Ap4A Hydrolase, Asymmetrically (EC 3.6.1.17), encoded by uncultured_Clostridium_sp_ERR1022385.RAST.CDS.4972.
- H2O + adenosine 3,5-bismonophosphate(4-) => AMP + phosphate in the cytosol. 3, 5-Bisphosphate Nucleotidase (EC 3.1.3.7, 3.1.3.97), no gene assigned.
- ATP + Ammonium + UTP => ADP + CTP + 2 H+ + phosphate in the cytosol. CTP Synthase (NH3) (EC 6.3.4.2), encoded by uncultured_Clostridium_sp_ERR1022385.RAST.CDS.6015 or uncultured_Clostridium_sp_ERR1022385.RAST.CDS.2541.
- CTP + H2O => CMP + H+ + Diphosphate in the cytosol. Nucleoside triphosphate pyrophosphorylase (ctp) (EC 3.6.1.65, 3.6.1.8, 3.6.1.9), encoded by uncultured_Clostridium_sp_ERR1022385.RAST.CDS.6678.
- CTP + Reduced thioredoxin => dCTP + H2O + Oxidized thioredoxin in the cytosol. ribonucleoside-triphosphate reductase (CTP) (EC 1.17.4.2), encoded by uncultured_Clostridium_sp_ERR1022385.RAST.CDS.5686 or uncultured_Clostridium_sp_ERR1022385.RAST.CDS.4895.
- ATP + Cytidine => ADP + CMP + H+ in the cytosol. ATPcytidine 5-Phosphotransferase (EC 2.7.1.213, 2.7.1.48), encoded by uncultured_Clostridium_sp_ERR1022385.RAST.CDS.5444 or uncultured_Clostridium_sp_ERR1022385.RAST.CDS.3367.
- Cytidine + GTP => CMP + GDP + H+ in the cytosol. cytidine kinase (GTP) (EC 2.7.1.213, 2.7.1.48), encoded by uncultured_Clostridium_sp_ERR1022385.RAST.CDS.5444 or uncultured_Clostridium_sp_ERR1022385.RAST.CDS.3367.
- Cytidine + ITP(3-) => CMP + H+ + IDP(3-) in the cytosol. ITPcytidine 5-phosphotransferase (EC 2.7.4.14), encoded by uncultured_Clostridium_sp_ERR1022385.RAST.CDS.3367 or uncultured_Clostridium_sp_ERR1022385.RAST.CDS.5444.
- Cytidine + UTP => CMP + H+ + UDP in the cytosol. UTPcytidine 5-phosphotransferase (EC 2.7.1.48), encoded by uncultured_Clostridium_sp_ERR1022385.RAST.CDS.5444 or uncultured_Clostridium_sp_ERR1022385.RAST.CDS.3367.
- ATP + CMP <=> ADP + CDP in the cytosol. Cytidylate Kinase (CMP) (EC 2.7.4.14, 2.7.4.25), encoded by uncultured_Clostridium_sp_ERR1022385.RAST.CDS.1027 or uncultured_Clostridium_sp_ERR1022385.RAST.CDS.5310 or uncultured_Clostridium_sp_ERR1022385.RAST.CDS.5622 or uncultured_Clostridium_sp_ERR1022385.RAST.CDS.3306 or uncultured_Clostridium_sp_ERR1022385.RAST.CDS.361 or uncultured_Clostridium_sp_ERR1022385.RAST.CDS.3247 or uncultured_Clostridium_sp_ERR1022385.RAST.CDS.3982.
- CDP + Reduced thioredoxin => dCDP + H2O + Oxidized thioredoxin in the cytosol. Ribonucleoside-Diphosphate Reductase (CDP) (EC 1.17.4.1), encoded by uncultured_Clostridium_sp_ERR1022385.RAST.CDS.5828 or uncultured_Clostridium_sp_ERR1022385.RAST.CDS.5829.
- ATP + dCMP <=> ADP + dCDP in the cytosol. Cytidylate Kinase (dCMP) (EC 2.7.4.13, 2.7.4.14, 2.7.4.25), encoded by uncultured_Clostridium_sp_ERR1022385.RAST.CDS.1027 or uncultured_Clostridium_sp_ERR1022385.RAST.CDS.5622 or uncultured_Clostridium_sp_ERR1022385.RAST.CDS.5310 or uncultured_Clostridium_sp_ERR1022385.RAST.CDS.3306 or uncultured_Clostridium_sp_ERR1022385.RAST.CDS.361 or uncultured_Clostridium_sp_ERR1022385.RAST.CDS.3247 or uncultured_Clostridium_sp_ERR1022385.RAST.CDS.3982.
- ATP + Deoxyuridine => ADP + dUMP + H+ in the cytosol. Deoxyuridine Kinase (ATP:Deoxyuridine) (EC 2.7.1.145, 2.7.1.21), encoded by uncultured_Clostridium_sp_ERR1022385.RAST.CDS.1479.
- dUMP + 5,10-Methylenetetrahydrofolate => 7,8-Dihydrofolate + dTMP in the cytosol. Thymidylate Synthase (EC 2.1.1.45), encoded by uncultured_Clostridium_sp_ERR1022385.RAST.CDS.973.
- ATP + dTMP => ADP + dTDP in the cytosol. DTMP Kinase (EC 2.7.4.12, 2.7.4.13, 2.7.4.9), encoded by uncultured_Clostridium_sp_ERR1022385.RAST.CDS.4101.
- ATP + dTDP <=> ADP + dTTP in the cytosol. Nucleoside-Diphosphate Kinase (ATP:dTDP) (EC 2.7.4.6), no gene assigned.
- dTTP + H2O => dTMP + H+ + Diphosphate in the cytosol. Nucleoside triphosphate pyrophosphorylase (dttp) (EC 3.6.1.19), encoded by uncultured_Clostridium_sp_ERR1022385.RAST.CDS.6678.
- ATP + dUMP <=> ADP + dUDP in the cytosol. ATP:dUMP Phosphotransferase (EC 3.2.1.18), encoded by uncultured_Clostridium_sp_ERR1022385.RAST.CDS.4101.
- Deoxyuridine + phosphate <=> 2-Deoxy-D-ribose 1-phosphate + uracil in the cytosol. Deoxyuridine Phosphorylase (EC 2.4.2.1, 2.4.2.2, 2.4.2.3, 2.4.2.4), encoded by uncultured_Clostridium_sp_ERR1022385.RAST.CDS.6660 or (uncultured_Clostridium_sp_ERR1022385.RAST.CDS.1430 or uncultured_Clostridium_sp_ERR1022385.RAST.CDS.2300 or uncultured_Clostridium_sp_ERR1022385.RAST.CDS.6653).
- H2O + Inosine => Hypoxanthine + D-ribose in the cytosol. Inosine hydrolase (EC 3.2.2.8), encoded by uncultured_Clostridium_sp_ERR1022385.RAST.CDS.583.
- dAMP(2-) + H2O => 2-deoxyadenosine + phosphate in the cytosol. 5-Nucleotidase (dAMP) (EC 3.1.3.5, 3.1.3.89), encoded by uncultured_Clostridium_sp_ERR1022385.RAST.CDS.978 or (uncultured_Clostridium_sp_ERR1022385.RAST.CDS.6556 or uncultured_Clostridium_sp_ERR1022385.RAST.CDS.5984).
- AMP + H2O => Adenosine + phosphate in the cytosol. 5-Nucleotidase (AMP) (EC 3.1.3.5), encoded by uncultured_Clostridium_sp_ERR1022385.RAST.CDS.5984 or uncultured_Clostridium_sp_ERR1022385.RAST.CDS.6556.
- Adenosine + phosphate <=> Adenine + alpha-D-Ribose 1-phosphate in the cytosol. Purine-Nucleoside Phosphorylase (Adenosine) (EC 2.4.2.1), encoded by uncultured_Clostridium_sp_ERR1022385.RAST.CDS.1430 or uncultured_Clostridium_sp_ERR1022385.RAST.CDS.2300 or uncultured_Clostridium_sp_ERR1022385.RAST.CDS.6653.
- Adenine + H2O + H+ => Hypoxanthine + Ammonium in the cytosol. adenine deaminase (EC 3.5.4.2), encoded by uncultured_Clostridium_sp_ERR1022385.RAST.CDS.4368 or uncultured_Clostridium_sp_ERR1022385.RAST.CDS.1437.
- phosphate + xanthosine <=> alpha-D-Ribose 1-phosphate + Xanthine in the cytosol. Purine-Nucleoside Phosphorylase (Xanthosine) (EC 2.4.2.-, 2.4.2.1), encoded by uncultured_Clostridium_sp_ERR1022385.RAST.CDS.6653 or uncultured_Clostridium_sp_ERR1022385.RAST.CDS.2300 or uncultured_Clostridium_sp_ERR1022385.RAST.CDS.1430.
- GTP + H2O => GDP + H+ + phosphate in the cytosol. nucleoside-triphosphatase (GTP) (EC 3.6.1.15, 3.6.1.5, 3.6.5.1), encoded by (uncultured_Clostridium_sp_ERR1022385.RAST.CDS.1634 or uncultured_Clostridium_sp_ERR1022385.RAST.CDS.6737) or uncultured_Clostridium_sp_ERR1022385.RAST.CDS.579.
- dITP(4-) + H2O => 2-deoxyinosine 5-phosphate(2-) + H+ + Diphosphate in the cytosol. Nucleoside Triphosphate Pyrophosphorylase (dITP) (EC 3.6.1.-, 3.6.1.66), encoded by uncultured_Clostridium_sp_ERR1022385.RAST.CDS.2083 or uncultured_Clostridium_sp_ERR1022385.RAST.CDS.511.
- H2O + XTP => H+ + Diphosphate + Xanthosine 5-phosphate in the cytosol. Nucleoside Triphosphate Pyrophosphorylase (XTP) (EC 3.6.1.19), encoded by uncultured_Clostridium_sp_ERR1022385.RAST.CDS.511 or uncultured_Clostridium_sp_ERR1022385.RAST.CDS.2083.
- ATP + L-glutamine + H2O + Xanthosine 5-phosphate => AMP + L-glutamate + GMP + 2 H+ + Diphosphate in the cytosol. GMP Synthase (EC 6.3.5.2), encoded by uncultured_Clostridium_sp_ERR1022385.RAST.CDS.1143 or (uncultured_Clostridium_sp_ERR1022385.RAST.CDS.4901 or uncultured_Clostridium_sp_ERR1022385.RAST.CDS.6715) or (uncultured_Clostridium_sp_ERR1022385.RAST.CDS.6715 or uncultured_Clostridium_sp_ERR1022385.RAST.CDS.4901).
- ATP + GMP <=> ADP + GDP in the cytosol. Guanylate Kinase (GMP:ATP) (EC 2.7.4.8), encoded by uncultured_Clostridium_sp_ERR1022385.RAST.CDS.2893 or (uncultured_Clostridium_sp_ERR1022385.RAST.CDS.3803 or uncultured_Clostridium_sp_ERR1022385.RAST.CDS.6729).
- dATP + GMP <=> dADP + GDP in the cytosol. guanylate kinase (GMPdATP) (EC 2.7.4.8), encoded by uncultured_Clostridium_sp_ERR1022385.RAST.CDS.6729 or uncultured_Clostridium_sp_ERR1022385.RAST.CDS.3803.
- ATP + dAMP(2-) <=> ADP + dADP in the cytosol. ATP:AMP Phosphotransferase Ec:2.7.4.11, encoded by uncultured_Clostridium_sp_ERR1022385.RAST.CDS.5482 or uncultured_Clostridium_sp_ERR1022385.RAST.CDS.5718.
- GMP + H2O => Guanosine + phosphate in the cytosol. 5-Nucleotidase (GMP) (EC 3.1.3.5), encoded by uncultured_Clostridium_sp_ERR1022385.RAST.CDS.978 or (uncultured_Clostridium_sp_ERR1022385.RAST.CDS.5984 or uncultured_Clostridium_sp_ERR1022385.RAST.CDS.6556).
- Guanosine + H2O => Guanine + D-ribose in the cytosol. Guanosine ribohydrolase (EC 3.2.2.1), encoded by uncultured_Clostridium_sp_ERR1022385.RAST.CDS.583.
- H2O + Xanthosine 5-phosphate => phosphate + xanthosine in the cytosol. 5-Nucleotidase (XMP) (EC 3.1.3.5), encoded by (uncultured_Clostridium_sp_ERR1022385.RAST.CDS.6556 or uncultured_Clostridium_sp_ERR1022385.RAST.CDS.5984) or uncultured_Clostridium_sp_ERR1022385.RAST.CDS.978.
- H2O + xanthosine => D-ribose + Xanthine in the cytosol. Xanthosine hydrolase (EC 3.2.2.8), encoded by uncultured_Clostridium_sp_ERR1022385.RAST.CDS.583.
- ATP + H2O => AMP + H+ + Diphosphate in the cytosol. Nucleoside triphosphate pyrophosphorylase (atp) (EC 3.6.1.8, 3.6.1.9), encoded by uncultured_Clostridium_sp_ERR1022385.RAST.CDS.6678.
- H2O + UTP => H+ + Diphosphate + UMP in the cytosol. Nucleoside triphosphate pyrophosphorylase (utp) (EC 3.6.1.8, 3.6.1.9), encoded by uncultured_Clostridium_sp_ERR1022385.RAST.CDS.6678.
- ATP + UMP <=> ADP + UDP in the cytosol. UMP Kinase (EC 2.7.4.14, 2.7.4.22, 2.7.4.4), encoded by uncultured_Clostridium_sp_ERR1022385.RAST.CDS.2396 or uncultured_Clostridium_sp_ERR1022385.RAST.CDS.1922.
- H2O + ITP(3-) => H+ + IMP + Diphosphate in the cytosol. Nucleoside Triphosphate Pyrophosphorylase (ITP) (EC 3.6.1.-, 3.6.1.8, 3.6.1.9), encoded by uncultured_Clostridium_sp_ERR1022385.RAST.CDS.511 or uncultured_Clostridium_sp_ERR1022385.RAST.CDS.2083.
- L-aspartate + GTP + IMP => N6-(1,2-Dicarboxyethyl)-AMP + GDP + 2 H+ + phosphate in the cytosol. Adenylosuccinate Synthase (EC 6.3.4.4), encoded by uncultured_Clostridium_sp_ERR1022385.RAST.CDS.4271 or uncultured_Clostridium_sp_ERR1022385.RAST.CDS.3825 or uncultured_Clostridium_sp_ERR1022385.RAST.CDS.652 or uncultured_Clostridium_sp_ERR1022385.RAST.CDS.2955.
- H2O + IMP + NAD+ => H+ + NADH + Xanthosine 5-phosphate in the cytosol. IMP Dehydrogenase (EC 1.1.1.205), encoded by uncultured_Clostridium_sp_ERR1022385.RAST.CDS.6034 or uncultured_Clostridium_sp_ERR1022385.RAST.CDS.1841.
- H2O + Guanosine 3,5-bis(diphosphate) => GDP + Diphosphate in the cytosol. guanosine-3,5-bis(diphosphate) 3-diphosphatase (EC 3.1.7.2), encoded by uncultured_Clostridium_sp_ERR1022385.RAST.CDS.2287 or uncultured_Clostridium_sp_ERR1022385.RAST.CDS.6672.
- ADP + Reduced thioredoxin => dADP + H2O + Oxidized thioredoxin in the cytosol. Ribonucleoside-Diphosphate Reductase (ADP) (EC 1.17.4.1), encoded by uncultured_Clostridium_sp_ERR1022385.RAST.CDS.5828 or uncultured_Clostridium_sp_ERR1022385.RAST.CDS.5829.
- GDP + Reduced thioredoxin => dGDP + H2O + Oxidized thioredoxin in the cytosol. Ribonucleoside-Diphosphate Reductase (GDP) (EC 1.17.4.1), encoded by uncultured_Clostridium_sp_ERR1022385.RAST.CDS.5828 or uncultured_Clostridium_sp_ERR1022385.RAST.CDS.5829 or (uncultured_Clostridium_sp_ERR1022385.RAST.CDS.6367 or uncultured_Clostridium_sp_ERR1022385.RAST.CDS.234 or uncultured_Clostridium_sp_ERR1022385.RAST.CDS.5825).
- ATP + dGMP <=> ADP + dGDP in the cytosol. Deoxyguanylate Kinase (dGMP:ATP) (EC 2.7.4.12, 2.7.4.13, 2.7.4.8), encoded by uncultured_Clostridium_sp_ERR1022385.RAST.CDS.6729 or uncultured_Clostridium_sp_ERR1022385.RAST.CDS.3803.
- Reduced thioredoxin + UDP => dUDP + H2O + Oxidized thioredoxin in the cytosol. Ribonucleoside-Diphosphate Reductase (UDP) (EC 1.17.4.1), encoded by uncultured_Clostridium_sp_ERR1022385.RAST.CDS.5828 or uncultured_Clostridium_sp_ERR1022385.RAST.CDS.5829.
- ATP + Reduced thioredoxin => dATP + H2O + Oxidized thioredoxin in the cytosol. ribonucleoside-triphosphate reductase (ATP) (EC 1.17.4.2), encoded by uncultured_Clostridium_sp_ERR1022385.RAST.CDS.4895 or uncultured_Clostridium_sp_ERR1022385.RAST.CDS.5686.
- GTP + Reduced thioredoxin => dGTP + H2O + Oxidized thioredoxin in the cytosol. ribonucleoside-triphosphate reductase (GTP) (EC 1.17.4.2), encoded by uncultured_Clostridium_sp_ERR1022385.RAST.CDS.4895 or uncultured_Clostridium_sp_ERR1022385.RAST.CDS.5686.
- dGTP + H2O => dGMP + H+ + Diphosphate in the cytosol. Nucleoside triphosphate pyrophosphorylase (dgtp) (EC 3.6.1.-, 3.6.1.19, 3.6.1.9), encoded by uncultured_Clostridium_sp_ERR1022385.RAST.CDS.6678.
- dGMP + H2O => Deoxyguanosine + phosphate in the cytosol. 5-Nucleotidase (dGMP) (EC 3.1.3.5, 3.1.3.89), encoded by (uncultured_Clostridium_sp_ERR1022385.RAST.CDS.6556 or uncultured_Clostridium_sp_ERR1022385.RAST.CDS.5984) or uncultured_Clostridium_sp_ERR1022385.RAST.CDS.978.
- dGTP + H2O => Deoxyguanosine + triphosphate(5-) in the cytosol. Nucleoside triphosphate tripolyhydrolase (EC 3.1.5.1), encoded by uncultured_Clostridium_sp_ERR1022385.RAST.CDS.6447.
- AMP + triphosphate(5-) <=> ADP + Diphosphate in the cytosol. adenylate kinase (Inorganic triphosphate) (EC 2.7.4.3), encoded by uncultured_Clostridium_sp_ERR1022385.RAST.CDS.5718 or uncultured_Clostridium_sp_ERR1022385.RAST.CDS.5482.
- Reduced thioredoxin + UTP => dUTP + H2O + Oxidized thioredoxin in the cytosol. ribonucleoside-triphosphate reductase (UTP) (EC 1.17.4.2), encoded by uncultured_Clostridium_sp_ERR1022385.RAST.CDS.5686 or uncultured_Clostridium_sp_ERR1022385.RAST.CDS.4895.
- ATP + Thymidine => ADP + dTMP + H+ in the cytosol. Thymidine Kinase (ATP:Thymidine) (EC 2.7.1.145, 2.7.1.21), encoded by uncultured_Clostridium_sp_ERR1022385.RAST.CDS.1479.

Genes: uncultured_Clostridium_sp_ERR1022385.RAST.CDS.4368, uncultured_Clostridium_sp_ERR1022385.RAST.CDS.1437, uncultured_Clostridium_sp_ERR1022385.RAST.CDS.5482, uncultured_Clostridium_sp_ERR1022385.RAST.CDS.5718, uncultured_Clostridium_sp_ERR1022385.RAST.CDS.6008, uncultured_Clostridium_sp_ERR1022385.RAST.CDS.2862, uncultured_Clostridium_sp_ERR1022385.RAST.CDS.6801, uncultured_Clostridium_sp_ERR1022385.RAST.CDS.6534, uncultured_Clostridium_sp_ERR1022385.RAST.CDS.3817, uncultured_Clostridium_sp_ERR1022385.RAST.CDS.4271, uncultured_Clostridium_sp_ERR1022385.RAST.CDS.3825, uncultured_Clostridium_sp_ERR1022385.RAST.CDS.652, uncultured_Clostridium_sp_ERR1022385.RAST.CDS.2955, uncultured_Clostridium_sp_ERR1022385.RAST.CDS.4972, uncultured_Clostridium_sp_ERR1022385.RAST.CDS.6015, uncultured_Clostridium_sp_ERR1022385.RAST.CDS.2541, uncultured_Clostridium_sp_ERR1022385.RAST.CDS.5444, uncultured_Clostridium_sp_ERR1022385.RAST.CDS.3367, uncultured_Clostridium_sp_ERR1022385.RAST.CDS.1027, uncultured_Clostridium_sp_ERR1022385.RAST.CDS.5310, uncultured_Clostridium_sp_ERR1022385.RAST.CDS.5622, uncultured_Clostridium_sp_ERR1022385.RAST.CDS.3306, uncultured_Clostridium_sp_ERR1022385.RAST.CDS.361, uncultured_Clostridium_sp_ERR1022385.RAST.CDS.3247, uncultured_Clostridium_sp_ERR1022385.RAST.CDS.3982, uncultured_Clostridium_sp_ERR1022385.RAST.CDS.6729, uncultured_Clostridium_sp_ERR1022385.RAST.CDS.3803, uncultured_Clostridium_sp_ERR1022385.RAST.CDS.4101, uncultured_Clostridium_sp_ERR1022385.RAST.CDS.1479, uncultured_Clostridium_sp_ERR1022385.RAST.CDS.6660, uncultured_Clostridium_sp_ERR1022385.RAST.CDS.1430, uncultured_Clostridium_sp_ERR1022385.RAST.CDS.2300, uncultured_Clostridium_sp_ERR1022385.RAST.CDS.6653, uncultured_Clostridium_sp_ERR1022385.RAST.CDS.2893, uncultured_Clostridium_sp_ERR1022385.RAST.CDS.1143, uncultured_Clostridium_sp_ERR1022385.RAST.CDS.4901, uncultured_Clostridium_sp_ERR1022385.RAST.CDS.6715, uncultured_Clostridium_sp_ERR1022385.RAST.CDS.583, uncultured_Clostridium_sp_ERR1022385.RAST.CDS.6034, uncultured_Clostridium_sp_ERR1022385.RAST.CDS.1841, uncultured_Clostridium_sp_ERR1022385.RAST.CDS.6556, uncultured_Clostridium_sp_ERR1022385.RAST.CDS.5984, uncultured_Clostridium_sp_ERR1022385.RAST.CDS.978, uncultured_Clostridium_sp_ERR1022385.RAST.CDS.1634, uncultured_Clostridium_sp_ERR1022385.RAST.CDS.6737, uncultured_Clostridium_sp_ERR1022385.RAST.CDS.579, uncultured_Clostridium_sp_ERR1022385.RAST.CDS.6678, uncultured_Clostridium_sp_ERR1022385.RAST.CDS.2083, uncultured_Clostridium_sp_ERR1022385.RAST.CDS.511, uncultured_Clostridium_sp_ERR1022385.RAST.CDS.6447, uncultured_Clostridium_sp_ERR1022385.RAST.CDS.2287, uncultured_Clostridium_sp_ERR1022385.RAST.CDS.6672, uncultured_Clostridium_sp_ERR1022385.RAST.CDS.5828, uncultured_Clostridium_sp_ERR1022385.RAST.CDS.5829, uncultured_Clostridium_sp_ERR1022385.RAST.CDS.6367, uncultured_Clostridium_sp_ERR1022385.RAST.CDS.234, uncultured_Clostridium_sp_ERR1022385.RAST.CDS.5825, uncultured_Clostridium_sp_ERR1022385.RAST.CDS.4895, uncultured_Clostridium_sp_ERR1022385.RAST.CDS.5686, uncultured_Clostridium_sp_ERR1022385.RAST.CDS.973, uncultured_Clostridium_sp_ERR1022385.RAST.CDS.2396, uncultured_Clostridium_sp_ERR1022385.RAST.CDS.1922

Subsystem: Nucleotide interconversion